One subsystem of Lactobacillus crispatus DSM 20584 = JCM 1185 (Tjmoutinho/Lactobacillus), a genome-scale metabolic model of Lactobacillus crispatus DSM 20584 = JCM 1185 = ATCC 33820: 6 reactions and 4 genes.
The model file names no subsystems; reactions are grouped by the subsystem or pathway that their identifiers have in BiGG, VMH, KEGG or MetaCyc, so a group may be only a fragment of its pathway.

- H2O + NAD + D-Erythrose4-phosphate => NADH + 2 H+ + 4-Phosphoerythronate in the cytosol. D-erythrose 4-phosphate:NAD+ oxidoreductase (EC 1.2.1.72), encoded by 1423736_._4_._peg_._1747.
- ATP + Pyridoxal <=> ADP + Pyridoxal phosphate + H+ in the cytosol. ATP:pyridoxal 5'-phosphotransferase (EC 2.7.1.35), encoded by 1423736_._4_._peg_._1474 or 1423736_._4_._peg_._1833.
- H2O + 4-(Phosphonooxy)-threonine => Phosphate + 4-Hydroxy-L-threonine in the cytosol. O-Phospho-4-hydroxy-L-threonine phospho-lyase (adding water) (EC 4.2.3.1), encoded by 1423736_._4_._peg_._1831.
- ATP + Pyridoxol <=> ADP + H+ + Pyridoxine phosphate in the cytosol. ATP:pyridoxine 5'-phosphotransferase (EC 2.7.1.-, 2.7.1.35), encoded by 1423736_._4_._peg_._1474 or 1423736_._4_._peg_._1833.
- ATP + PM <=> ADP + H+ + Pyridoxamine phosphate in the cytosol. ATP:pyridoxal 5'-phosphotransferase (EC 2.7.1.35), encoded by 1423736_._4_._peg_._1474 or 1423736_._4_._peg_._1833.
- L-Glutamine + Glyceraldehyde3-phosphate + D-Ribulose5-phosphate => 3 H2O + Phosphate + Pyridoxal phosphate + L-Glutamate + H+ in the cytosol. Pyridoxal 5-phosphate synthase, no gene assigned.

Genes: 1423736_._4_._peg_._1747, 1423736_._4_._peg_._1474, 1423736_._4_._peg_._1833, 1423736_._4_._peg_._1831

Subsystem: Vitamin B6 metabolism